AGORA2 Acinetobacter baumannii Naval 82, a genome-scale metabolic model of Acinetobacter baumannii Naval 82: subsystems with one or two reactions

Polycyclic aromatic hydrocarbon degradation
- 1-Hydroxy-2-naphthoate + 2 proton + Nicotinamide adenine dinucleotide - reduced + O2 → 1,2-Naphthalenediol + Carbon dioxide + Water + Nicotinamide adenine dinucleotide in the cytosol. Salicylate hydroxylase (EC 1.14.13.1), encoded by ACINNAV82_RS23625.
- proton + Nicotinamide adenine dinucleotide - reduced + O2 + Salicylic acid, o-Hydroxybenzoic acid → Catechol + Carbon dioxide + Water + Nicotinamide adenine dinucleotide in the cytosol. salicylate,NADH:oxygen oxidoreductase (1-hydroxylating, decarboxylating) (EC 1.14.13.1), encoded by ACINNAV82_RS23625.

Carbon fixation pathways in prokaryotes
- 3-hydroxypropanoyl-CoA(4-) ⇌ Water + acryloyl-CoA(4-) in the cytosol. 3-Hydroxypropionyl-CoA hydro-lyase, encoded by ACINNAV82_RS16535 or ACINNAV82_RS19490 or ACINNAV82_RS05340 or ACINNAV82_RS11585.

Aminobenzoate degradation
- 4-nitrophenyl phosphate(2-) + Water → proton + hydrogenphosphate + 4-Hydroxynitrobenzene, p-Nitrophenol in the cytosol. 4-Nitrophenyl phosphate phosphohydrolase (EC 3.1.3.1, 3.1.3.2, 3.1.3.41), encoded by ACINNAV82_RS18515.

Phosphonate and phosphinate metabolism
- (2-Aminoethyl)phosphonate + Pyruvate → L-alanine + Phosphonoacetaldehyde in the cytosol. 2 aminoethylphosphonate pyruvate transaminase (EC 2.6.1.37), encoded by ACINNAV82_RS22420.

Nucleotide sugar metabolism
- dTTP + D-Glucose 1-phosphate + proton → dTDP-glucose(2-) + Diphosphate in the cytosol. Glucose-1-Phosphate Thymidylyltransferase (EC 2.7.7.24), no gene assigned.
- dTDP-glucose(2-) → dTDP-4-dehydro-6-deoxy-alpha-D-glucose(2-) + Water in the cytosol. DTDPglucose 4, 6-Dehydratase (EC 4.2.1.46), no gene assigned.

Galactose metabolism
- D-Glucose 1-phosphate + proton + UTP ⇌ Diphosphate + UDPglucose in the cytosol. UTP-Glucose-1-Phosphate Uridylyltransferase (EC 2.7.7.9), encoded by ACINNAV82_RS08525.
- UDPglucose ⇌ UDP-D-galactose(2-) in the cytosol. UDPglucose 4-Epimerase (EC 5.1.3.2), encoded by ACINNAV82_RS08510 or ACINNAV82_RS06260.

tRNA Charging
- L-Glutamyl-tRNA(Glu) + proton + Nicotinamide adenine dinucleotide phosphate - reduced → L-Glutamate 1-semialdehyde + Nicotinamide adenine dinucleotide phosphate + tRNA (Glu) in the cytosol. glutamyl-tRNA reductase (EC 1.2.1.70), encoded by ACINNAV82_RS10390.
- ATP + L-glutamate + tRNA (Glu) → AMP + L-Glutamyl-tRNA(Glu) + Diphosphate in the cytosol. Glutamyl-tRNA synthetase (EC 6.1.1.17), encoded by ACINNAV82_RS16900.

Miscellaneous
- Carbon dioxide + Water ⇌ proton + Bicarbonate in the cytosol. Carboxylic Acid Dissociation (EC 4.2.1.1), encoded by ACINNAV82_RS05550 or ACINNAV82_RS16795.

Biosynthesis of siderophore group nonribosomal peptides
- Water + Isochorismate → 2,3-Dihydro-2,3-dihydroxybenzoate + Pyruvate in the cytosol. isochorismatase (EC 3.3.2.1), encoded by ACINNAV82_RS21250.

Transport, extracellular
- proton + Indolepyruvate ⇌ Carbon dioxide + indol-3-ylacetaldehyde in the cytosol. Indole-3-pyruvate decarboxylase (EC 4.1.1.43, 4.1.1.74), encoded by ACINNAV82_RS20370.

Aminophosphonate metabolism
- Water + Phosphonoacetaldehyde → Acetaldehyde + hydrogenphosphate in the cytosol. phosphonoacetaldehyde hydrolase (EC 3.11.1.1), encoded by ACINNAV82_RS22415.

Oxidative phosphorylation
- Water + Diphosphate → proton + 2 hydrogenphosphate in the cytosol. Inorganic Diphosphatase (EC 3.6.1.1), encoded by ACINNAV82_RS15600.

Starch and sucrose metabolism
- D-Glucose 6-phosphate + UDPglucose → proton + alpha,alpha-Trehalose 6-phosphate + UDP in the cytosol. alpha,alpha-trehalose-phosphate synthase (UDP-forming) (EC 2.4.1.15), encoded by ACINNAV82_RS13660.
- Water + alpha,alpha-Trehalose 6-phosphate → hydrogenphosphate + Trehalose in the cytosol. trehalose-phosphatase (EC 3.1.3.12), encoded by ACINNAV82_RS13665.